Citric Acid Cycle in an organism or community that the file does not name
Subsystem of SRR9275402.asm1 (Gibbons-Lab/2021_microbiome_course_data), a genome-scale metabolic model of an organism or community that the file does not name. It holds 16 reactions and 15 genes.
The model file names no subsystems; reactions are grouped by the subsystem or pathway that their identifiers have in BiGG, VMH, KEGG or MetaCyc, so a group may be only a fragment of its pathway.

1. Oxoglutarate dehydrogenase (dihydrolipoamide S-succinyltransferase), EC 2.3.1.61
   CoA + S Succinyldihydrolipoamide => Dihydrolipoamide + Succinyl-CoA  (cytosol)

2. Succinyl-CoA synthetase (ADP-forming), EC 6.2.1.5
   ATP + CoA + Succinate <=> ADP + Phosphate + Succinyl-CoA  (cytosol)
   Genes: k141_23_279

3. FRD, EC 1.3.5.1
   FADH2 + Fumarate => FAD + Succinate  (cytosol)
   Genes: k141_23_232

4. Fumarate reductase
   Fumarate + Menaquinol 8 => Menaquinone 8 + Succinate  (cytosol)
   Genes: k141_23_232

5. Fumarate reductase, EC 1.3.99.1
   2-Demethylmenaquinol 8 + Fumarate => 2-Demethylmenaquinone 8 + Succinate  (cytosol)
   Genes: k141_23_232

6. Fumarase, EC 4.2.1.2
   Fumarate + H2O <=> L-Malate  (cytosol)
   Genes: k141_289_36 or k141_372_232

7. Malate dehydrogenase, EC 1.1.1.299, 1.1.1.37
   L-Malate + NAD+ <=> H+ + NADH + Oxaloacetate  (cytosol)
   Genes: k141_400_29

8. Citrate synthase, EC 2.3.3.1, 2.3.3.16, 2.3.3.3
   Acetyl-CoA + H2O + Oxaloacetate => Citrate + CoA + H+  (cytosol)
   Genes: k141_372_132

9. Aconitate hydratase, EC 4.2.1.3
   Citrate <=> Isocitrate  (cytosol)
   Genes: k141_372_134 or (k141_362_4 and k141_362_5)

10. Aconitase (half-reaction B, Isocitrate hydro-lyase), EC 4.2.1.3
   Cis-Aconitate + H2O <=> Isocitrate  (cytosol)
   Genes: k141_372_134

11. Isocitrate dehydrogenase (NADP), EC 1.1.1.42
   Isocitrate + NADP+ <=> 2-Oxoglutarate + CO2 + NADPH  (cytosol)
   Genes: k141_372_133

12. 2-Oxogluterate dehydrogenase, EC 1.2.1.52, 1.2.4.2, 1.8.1.4, 2.3.1.61
   2-Oxoglutarate + CoA + NAD+ => CO2 + NADH + Succinyl-CoA  (cytosol)
   Genes: k141_23_227

13. MNXR84838
   2-Oxoglutarate + CoA + 2 Oxidized ferredoxin => CO2 + 2 Reduced ferredoxin + H+ + Succinyl-CoA  (cytosol)
   Genes: k141_23_100 and k141_23_101

14. 2 oxoglutarate decarboxylase, EC 4.1.1.71
   2-Oxoglutarate + H+ => CO2 + Succinic semialdehyde  (cytosol)
   Genes: k141_186_128

15. Aconitase (half-reaction A, Citrate hydro-lyase), EC 4.2.1.3
   Citrate <=> Cis-Aconitate + H2O  (cytosol)
   Genes: k141_372_134

16. Succinate dehydrogenase, EC 1.3.5.1
   FADH2 + Fumarate => FAD + Succinate  (cytosol)
   Genes: k141_166_57 or k141_23_232

Genes: k141_372_134, k141_362_4, k141_362_5, k141_23_227, k141_372_132, k141_23_232, k141_289_36, k141_372_232, k141_372_133, k141_23_100, k141_23_101, k141_400_29, k141_186_128, k141_166_57, k141_23_279